A KEGG organism pathway
Organism: Hydrogenobaculum sp. HO (Prokaryotes > Bacteria > Aquificota > Hydrogenobaculum)
Derived from the reference map by orthology, which does not show that the pathway is active here.

[Genes]
  HydHO_1455: endonuclease III [K10773; EC 3.2.2.-, 4.2.99.18]
  mutY (HydHO_0884): DNA-(apurinic or apyrimidinic site) lyase, MutY [K10773; EC 3.2.2.-, 4.2.99.18]
  HydHO_1460: phage SPO1 DNA polymerase-related protein [K21929; EC 3.2.2.27]
  HydHO_1320: exonuclease RecJ [K07462; EC 3.1.-.-]
  HydHO_0890: DNA ligase, NAD-dependent [K01972; EC 6.5.1.2]

The pathway described above: Base excision repair - Hydrogenobaculum sp. HO
KEGG pathway hho03410
Class: Genetic Information Processing > Replication and repair
